2-deoxy-D-ribose degradation II in an organism or community that the file does not name
Subsystem of GCA_000828055.2 (dienerlab/2026_strain_course), a genome-scale metabolic model of an organism or community that the file does not name. It holds 21 reactions and 10 genes.

1. Succinyl-CoA:acetyl-CoA C-acyltransferase, EC 2.3.1.16, 2.3.1.9
   CoA + 3-Oxoadipyl-CoA => Acetyl-CoA + Succinyl-CoA  (cytosol)
   Genes: CP010523_2_1381 or CP010523_2_2150 or CP010523_2_2710 or CP010523_2_2763 or CP010523_2_2782 or CP010523_2_4885 or CP010523_2_843
   KEGG R00829; MetaNetX MNXR94967

2. Acetyl-CoA:acetyl-CoA C-acetyltransferase, EC 2.3.1.16, 2.3.1.9
   2 Acetyl-CoA <=> CoA + Acetoacetyl-CoA  (cytosol)
   Genes: CP010523_2_1381 or CP010523_2_2150 or CP010523_2_2710 or CP010523_2_2763 or CP010523_2_2782 or CP010523_2_4885 or CP010523_2_843
   KEGG R00238; MetaNetX MNXR95194

3. acetyl-CoA:propanoyl-CoA 2-C-acetyltransferase, EC 2.3.1.16, 2.3.1.9
   Acetyl-CoA + Propionyl-CoA <=> CoA + 2-Methylacetoacetyl-CoA  (cytosol)
   Genes: CP010523_2_1381 or CP010523_2_2150 or CP010523_2_2710 or CP010523_2_2763 or CP010523_2_2782 or CP010523_2_4885 or CP010523_2_843
   KEGG R00927; MetaNetX MNXR95195

4. butanoyl-CoA:acetyl-CoA C-butanoyltransferase, EC 2.3.1.16, 2.3.1.9
   Acetyl-CoA + Butyryl-CoA <=> CoA + 3-Oxohexanoyl-CoA  (cytosol)
   Genes: CP010523_2_1381 or CP010523_2_2150 or CP010523_2_2710 or CP010523_2_2763 or CP010523_2_2782 or CP010523_2_4885 or CP010523_2_843
   KEGG R01177; MetaNetX MNXR95196

5. Octanoyl-CoA:acetyl-CoA C-acyltransferase, EC 2.3.1.16, 2.3.1.9
   Acetyl-CoA + Octanoyl-CoA <=> CoA + 3-Oxodecanoyl-CoA  (cytosol)
   Genes: CP010523_2_1381 or CP010523_2_2150 or CP010523_2_2710 or CP010523_2_2763 or CP010523_2_2782 or CP010523_2_4885 or CP010523_2_843
   KEGG R03778; MetaNetX MNXR95198

6. myristoyl-CoA:acetylCoA C-myristoyltransferase, EC 2.3.1.16, 2.3.1.9
   Acetyl-CoA + Myristoyl-CoA <=> CoA + 3-Oxopalmitoyl-CoA  (cytosol)
   Genes: CP010523_2_1381 or CP010523_2_2150 or CP010523_2_2710 or CP010523_2_2763 or CP010523_2_2782 or CP010523_2_4885 or CP010523_2_843
   KEGG R03991; MetaNetX MNXR95203

7. Decanoyl-CoA:acetyl-CoA C-acyltransferase, EC 2.3.1.16, 2.3.1.9
   Acetyl-CoA + Decanoyl-CoA <=> CoA + 3-Oxododecanoyl-CoA  (cytosol)
   Genes: CP010523_2_1381 or CP010523_2_2150 or CP010523_2_2710 or CP010523_2_2763 or CP010523_2_2782 or CP010523_2_4885 or CP010523_2_843
   KEGG R04742; MetaNetX MNXR95200

8. Hexanoyl-CoA:acetyl-CoA C-acyltransferase, EC 2.3.1.16, 2.3.1.9
   Acetyl-CoA + Hexanoyl-CoA <=> CoA + 3-Oxooctanoyl-CoA  (cytosol)
   Genes: CP010523_2_1381 or CP010523_2_2150 or CP010523_2_2710 or CP010523_2_2763 or CP010523_2_2782 or CP010523_2_4885 or CP010523_2_843
   KEGG R04747; MetaNetX MNXR109092

9. rxn03796, EC 2.3.1.16, 2.3.1.9
   CoA + Benzoyl acetyl-CoA <=> H+ + Acetyl-CoA + Benzoyl-CoA  (cytosol)
   Genes: CP010523_2_1381 or CP010523_2_2150 or CP010523_2_2710 or CP010523_2_2763 or CP010523_2_2782 or CP010523_2_4885 or CP010523_2_843
   KEGG R05506; MetaNetX MNXR109642

10. Acyl-CoA:acetyl-CoA C-acyltransferase, EC 2.3.1.16, 2.3.1.9
   Acetyl-CoA + Acyl-CoA <=> CoA + 3-Oxoacyl-CoA  (cytosol)
   Genes: CP010523_2_1381 or CP010523_2_2150 or CP010523_2_2710 or CP010523_2_2763 or CP010523_2_2782 or CP010523_2_4885 or CP010523_2_843
   KEGG R00391; MetaNetX MNXR100928

11. Lauroyl-CoA:acetyl-CoA C-acyltransferase, EC 2.3.1.16, 2.3.1.9
   Acetyl-CoA + Lauroyl-CoA <=> CoA + 3-Oxotetradecanoyl-CoA  (cytosol)
   Genes: CP010523_2_1381 or CP010523_2_2150 or CP010523_2_2710 or CP010523_2_2763 or CP010523_2_2782 or CP010523_2_4885 or CP010523_2_843
   KEGG R03858; MetaNetX MNXR95201

12. rxn07681, EC 2.3.1.16, 2.3.1.9
   Acetyl-CoA + OPC6-CoA <=> CoA + 3-Oxo-OPC8-CoA  (cytosol)
   Genes: CP010523_2_1381 or CP010523_2_2150 or CP010523_2_2710 or CP010523_2_2763 or CP010523_2_2782 or CP010523_2_4885 or CP010523_2_843
   KEGG R07891; MetaNetX MNXR111474

13. rxn07685, EC 2.3.1.16, 2.3.1.9
   Acetyl-CoA + OPC4-CoA <=> CoA + 3-Oxo-OPC6-CoA  (cytosol)
   Genes: CP010523_2_1381 or CP010523_2_2150 or CP010523_2_2710 or CP010523_2_2763 or CP010523_2_2782 or CP010523_2_4885 or CP010523_2_843
   KEGG R07895; MetaNetX MNXR111478

14. rxn07689, EC 2.3.1.16, 2.3.1.9
   Acetyl-CoA + (+)-7-Isojasmonic acid CoA <=> CoA + 3-Oxo-OPC4-CoA  (cytosol)
   Genes: CP010523_2_1381 or CP010523_2_2150 or CP010523_2_2710 or CP010523_2_2763 or CP010523_2_2782 or CP010523_2_4885 or CP010523_2_843
   KEGG R07899; MetaNetX MNXR111482

15. rxn07727, EC 2.3.1.16, 2.3.1.9
   Acetyl-CoA + (4Z,7Z,10Z,13Z,16Z,19Z)-Docosahexaenoyl-CoA <=> CoA + (6Z,9Z,12Z,15Z,18Z,21Z)-3-Oxotetracosahexa-6,9,12,15,18,21-enoyl-CoA  (cytosol)
   Genes: CP010523_2_1381 or CP010523_2_2150 or CP010523_2_2710 or CP010523_2_2763 or CP010523_2_2782 or CP010523_2_4885 or CP010523_2_843
   KEGG R07937; MetaNetX MNXR111520

16. rxn07743, EC 2.3.1.16, 2.3.1.9
   Acetyl-CoA + (4Z,7Z,10Z,13Z,16Z)-Docosapentaenoyl-CoA <=> CoA + (6Z,9Z,12Z,15Z,18Z)-3-Oxotetracosapenta-6,9,12,15,18-enoyl-CoA  (cytosol)
   Genes: CP010523_2_1381 or CP010523_2_2150 or CP010523_2_2710 or CP010523_2_2763 or CP010523_2_2782 or CP010523_2_4885 or CP010523_2_843
   KEGG R07953; MetaNetX MNXR111536

17. 7-methyl-3-oxo-6-octenoyl-CoA:acetyl-CoA C-acyltransferase, EC 2.3.1.16, 2.3.1.9
   CoA + 7-Methyl-3-oxo-6-octenoyl-CoA <=> Acetyl-CoA + 5-Methylhex-4-enoyl-CoA  (cytosol)
   Genes: CP010523_2_1381 or CP010523_2_2150 or CP010523_2_2710 or CP010523_2_2763 or CP010523_2_2782 or CP010523_2_4885 or CP010523_2_843
   KEGG R08091; MetaNetX MNXR111670

18. 3-methylcrotonyl-CoA:acetyl-CoA C-acyltransferase, EC 2.3.1.16, 2.3.1.9
   CoA + 5-Methyl-3-oxo-4-hexenoyl-CoA <=> H+ + Acetyl-CoA + Dimethylacryloyl-CoA  (cytosol)
   Genes: CP010523_2_1381 or CP010523_2_2150 or CP010523_2_2710 or CP010523_2_2763 or CP010523_2_2782 or CP010523_2_4885 or CP010523_2_843
   KEGG R08095; MetaNetX MNXR111674

19. acetyl-CoA C-acyltransferase, putative / 3-ketoacyl-CoA thiolase, putative, EC 2.3.1.16, 2.3.1.9
   CoA + 3alpha,7alpha-Dihydroxy-5beta-24-oxocholestanoyl-CoA => Propionyl-CoA + Chenodeoxyglycocholoyl-CoA  (cytosol)
   Genes: CP010523_2_1381 or CP010523_2_2150 or CP010523_2_2710 or CP010523_2_2763 or CP010523_2_2782 or CP010523_2_4885 or CP010523_2_843

20. ATP:(R)-glycerate 2-phosphotransferase, EC 2.7.1.165
   ATP + Glycerate => H+ + ADP + 2-Phospho-D-glycerate  (cytosol)
   Genes: CP010523_2_3022 or CP010523_2_567 or CP010523_2_967
   KEGG R08572; MetaNetX MNXR100329

21. 3-ketoacyl-CoA thiolase, EC 2.3.1.16, 2.3.1.9
   CoA + 3-Oxostearoyl-CoA => H+ + Acetyl-CoA + Palmitoyl-CoA  (cytosol)
   Genes: CP010523_2_1381 or CP010523_2_2150 or CP010523_2_2710 or CP010523_2_2763 or CP010523_2_2782 or CP010523_2_4885 or CP010523_2_843